Pathway: Peptidoglycan biosynthesis - Colwellia sp. Arc7-D
KEGG pathway cola00550
Organism: Colwellia sp. Arc7-D (Prokaryotes > Bacteria > other Gammaproteobacteria > Colwellia)
Projected from a reference pathway through KEGG orthologs, so not all of it need apply to this organism.
Only part of this genome's gene assignments is listed here.
Class: Metabolism > Glycan biosynthesis and metabolism

[Reactions]
- UDP-N-acetyl-alpha-D-glucosamine => UDP-N-acetyl-3-(1-carboxyvinyl)-D-glucosamine. Phosphoenolpyruvate + UDP-N-acetyl-alpha-D-glucosamine <=> UDP-N-acetyl-3-(1-carboxyvinyl)-D-glucosamine + Orthophosphate (R00660, EC 2.5.1.7). Catalysed by UDP-N-acetylglucosamine 1-carboxyvinyltransferase: murA (DBO93_16810).
- UDP-N-acetylmuramoyl-L-alanyl-gamma-D-glutamyl-L-lysine + D-Alanyl-D-alanine => UDPMurNAc(oyl-L-Ala-D-gamma-Glu-L-Lys-D-Ala-D-Ala). ATP + UDP-N-acetylmuramoyl-L-alanyl-gamma-D-glutamyl-L-lysine + D-Alanyl-D-alanine <=> ADP + Orthophosphate + UDPMurNAc(oyl-L-Ala-D-gamma-Glu-L-Lys-D-Ala-D-Ala) (R04573, EC 6.3.2.10). Catalysed by UDP-N-acetylmuramoyl-tripeptide--D-alanyl-D-alanine ligase: murF (DBO93_16185).
- MurAc(oyl-L-Ala-D-gamma-Glu-L-Lys-D-Ala-D-Ala)-diphospho-undecaprenol => Undecaprenyl-diphospho-N-acetylmuramoyl-(N-acetylglucosamine)-L-alanyl-gamma-D-glutamyl-L-lysyl-D-alanyl-D-alanine. MurAc(oyl-L-Ala-D-gamma-Glu-L-Lys-D-Ala-D-Ala)-diphospho-undecaprenol + UDP-N-acetyl-alpha-D-glucosamine <=> Undecaprenyl-diphospho-N-acetylmuramoyl-(N-acetylglucosamine)-L-alanyl-gamma-D-glutamyl-L-lysyl-D-alanyl-D-alanine + UDP (R05662, EC 2.4.1.227). Catalysed by UDP-N-acetylglucosamine--N-acetylmuramyl-(pentapeptide) pyrophosphoryl-undecaprenol N-acetylglucosamine transferase: murG (DBO93_16165).
- UDP-N-acetylmuramoyl-L-alanyl-D-glutamate => UDP-N-acetylmuramoyl-L-alanyl-gamma-D-glutamyl-meso-2,6-diaminopimelate. ATP + UDP-N-acetylmuramoyl-L-alanyl-D-glutamate + meso-2,6-Diaminoheptanedioate <=> ADP + Orthophosphate + UDP-N-acetylmuramoyl-L-alanyl-gamma-D-glutamyl-meso-2,6-diaminopimelate (R02788, EC 6.3.2.13). Catalysed by UDP-N-acetylmuramoyl-L-alanyl-D-glutamate--2,6-diaminopimelate ligase: DBO93_16190.
- UDP-N-acetylmuramoyl-L-alanyl-gamma-D-glutamyl-meso-2,6-diaminopimelate + D-Alanyl-D-alanine => UDP-N-acetylmuramoyl-L-alanyl-D-glutamyl-6-carboxy-L-lysyl-D-alanyl-D-alanine. ATP + UDP-N-acetylmuramoyl-L-alanyl-gamma-D-glutamyl-meso-2,6-diaminopimelate + D-Alanyl-D-alanine <=> ADP + Orthophosphate + UDP-N-acetylmuramoyl-L-alanyl-D-glutamyl-6-carboxy-L-lysyl-D-alanyl-D-alanine (R04617, EC 6.3.2.10). Catalysed by UDP-N-acetylmuramoyl-tripeptide--D-alanyl-D-alanine ligase: murF.
- Undecaprenyl-diphospho-N-acetylmuramoyl-L-alanyl-D-glutamyl-meso-2,6-diaminopimeloyl-D-alanyl-D-alanine => Undecaprenyl-diphospho-N-acetylmuramoyl-(N-acetylglucosamine)-L-alanyl-D-glutamyl-meso-2,6-diaminopimeloyl-D-alanyl-D-alanine. Undecaprenyl-diphospho-N-acetylmuramoyl-L-alanyl-D-glutamyl-meso-2,6-diaminopimeloyl-D-alanyl-D-alanine + UDP-N-acetyl-alpha-D-glucosamine <=> Undecaprenyl-diphospho-N-acetylmuramoyl-(N-acetylglucosamine)-L-alanyl-D-glutamyl-meso-2,6-diaminopimeloyl-D-alanyl-D-alanine + UDP (R05032, EC 2.4.1.227). Catalysed by UDP-N-acetylglucosamine--N-acetylmuramyl-(pentapeptide) pyrophosphoryl-undecaprenol N-acetylglucosamine transferase: murG.
- D-Alanine <=> D-Alanyl-D-alanine. ATP + 2 D-Alanine <=> ADP + Orthophosphate + D-Alanyl-D-alanine (R01150, EC 6.3.2.4). Catalysed by D-alanine-D-alanine ligase: DBO93_16155.
- trans,trans-Farnesyl diphosphate => di-trans,poly-cis-Undecaprenyl diphosphate. trans,trans-Farnesyl diphosphate + 8 Isopentenyl diphosphate <=> di-trans,poly-cis-Undecaprenyl diphosphate + 8 Diphosphate (R06447, EC 2.5.1.31). Catalysed by undecaprenyl diphosphate synthase: DBO93_07035.

[Other genes on the map]
- mrcB (DBO93_02955): penicillin-binding protein 1B [K05365; EC 2.4.99.28, 3.4.16.4]
- mrdA (DBO93_03985): penicillin-binding protein 2 [K05515; EC 3.4.16.4]
